Butanoate metabolism in Roseburia hominis (metagenomic species pangenome msp_0071)
Subsystem of Gut microbiome atlas model msp_0071, a genome-scale metabolic model of Roseburia hominis (metagenomic species pangenome msp_0071). It holds 9 reactions.
The model file names no subsystems; reactions are grouped by the subsystem or pathway that their identifiers have in BiGG, VMH, KEGG or MetaCyc, so a group may be only a fragment of its pathway.

1. butyraldehyde:NAD+ oxidoreductase (CoA-acetylating) (rxn00869), EC 1.2.1.10, 1.2.1.57
   NAD + CoA + Butanal => NADH + H+ + Butyryl-CoA  (cytosol)

2. Butanoyl-CoA:orthophosphate butanoyltransferase (rxn00871), EC 2.3.1.19
   Phosphate + H+ + Butyryl-CoA <=> CoA + Butanoylphosphate  (cytosol)

3. ATP:butyrate 1-phosphotransferase (rxn01236), EC 2.7.2.7
   ADP + Butanoylphosphate => ATP + H+ + Butyrate  (cytosol)

4. 4-Hydroxybutanoate:NAD+ oxidoreductase (rxn01201), EC 1.1.1.61
   NADH + H+ + 4-Oxobutanoate => NAD + 4-Hydroxybutanoate  (cytosol)

5. acetyl-CoA: 4-hydroxybutanoate CoA transferase (rxn03641), EC 2.8.3.-
   Acetyl-CoA + 4-Hydroxybutanoate <=> Acetate + 4-Hydroxybutyryl-CoA  (cytosol)

6. 4-hydroxybutyryl-CoA dehydratase (rxn03642), EC 4.2.1.120
   4-Hydroxybutyryl-CoA <=> H2O + 3-Butenoyl-CoA  (cytosol)

7. Vinylacetyl-CoA delta3-delta2-isomerase (rxn02171), EC 5.3.3.3
   3-Butenoyl-CoA <=> Crotonyl-CoA  (cytosol)

8. rxn02527, EC 1.1.1.-
   NADH + H+ + Butanal => NAD + n-Butanol  (cytosol)

9. rxn02528, EC 1.1.1.-
   NADPH + H+ + Butanal <=> NADP + n-Butanol  (cytosol)